One subsystem of SRR9222445.asm1 (Gibbons-Lab/2021_microbiome_course_data), a genome-scale metabolic model of an organism or community that the file does not name: 11 reactions and 8 genes.
The model file names no subsystems; reactions are grouped by the subsystem or pathway that their identifiers have in BiGG, VMH, KEGG or MetaCyc, so a group may be only a fragment of its pathway.

- H2O + Lactose-6-phosphate <=> D-Galactose 6-phosphate + Beta-D-Glucose in the cytosol. 6-phospho-beta-galactosidase, no gene assigned.
- ATP + Beta-D-Glucose => ADP + Beta D glucose 6 phosphate + H+ in the cytosol. ATP D-glucose 6-phosphotransferase, encoded by k141_830_66.
- (S)-2-Acetolactate + H+ => R Acetoin + CO2 in the cytosol. Acetolactate decarboxylase (EC 4.1.1.5), encoded by k141_1098_85.
- Acetate + ATP => Acetyl adenylate + Diphosphate in the cytosol. Acetate CoA ligase AMP-forming, encoded by k141_1098_24.
- Acetyl adenylate + CoA <=> Acetyl-CoA + AMP in the cytosol. Acetyl adenylate CoA ligase AMP-forming, encoded by k141_1098_24.
- ATP + D-Gluconate => 6-Phospho-D-gluconate + ADP + H+ in the cytosol. Gluconokinase, encoded by k141_776_103.
- Alpha D-glucose <=> D-Glucose in the cytosol. Aldose 1-epimerase (EC 5.1.3.3), encoded by k141_1062_28.
- ATP + D-Glucose => ADP + D-Glucose 6-phosphate + H+ in the cytosol. Hexokinase (D-glucose:ATP), encoded by k141_830_66.
- ATP + D-Fructose => ADP + D-Fructose 6-phosphate + H+ in the cytosol. Hexokinase (D-fructose:ATP), encoded by k141_805_63.
- H2O + 1D-myo-Inositol 3-phosphate => Myo-Inositol + Phosphate in the cytosol. Myo-inositol 3-phosphatase, encoded by k141_224_136.
- ATP + D-Ribose => ADP + Alpha-D-Ribose 5-phosphate + H+ in the cytosol. Ribokinase reversible, encoded by k141_904_24.

Genes: k141_1098_24, k141_1098_85, k141_830_66, k141_776_103, k141_1062_28, k141_805_63, k141_224_136, k141_904_24

Subsystem: Carbohydrate Metabolism